Cardiolipin Biosynthesis CL(15:0/a-15:0/i-22:0/25:0) (SMP0663125)

Organism: Rattus norvegicus
Category: Metabolite Pathway / Metabolic
Propagated by homology from SMP0222613

Description
Cardiolipin (CL) is an important component of the inner mitochondrial membrane where it constitutes about 20% of the total lipid composition. It is essential for the optimal function of numerous enzymes that are involved in mitochondrial energy metabolism (Wikipedia). Cardiolipin biosynthesis occurs mainly in the mitochondria, but there also exists an alternative synthesis route for CDP-diacylglycerol that takes place in the endoplasmic reticulum. This second route may supplement this pathway. All membrane-localized enzymes are coloured dark green in the image. First, dihydroxyacetone phosphate (or glycerone phosphate) from glycolysis is used by the cytosolic enzyme glycerol-3-phosphate dehydrogenase [NAD(+)] to synthesize sn-glycerol 3-phosphate. Second, the mitochondrial outer membrane enzyme glycerol-3-phosphate acyltransferase esterifies an acyl-group to the sn-1 position of sn-glycerol 3-phosphate to form 1-acyl-sn-glycerol 3-phosphate (lysophosphatidic acid or LPA). Third, the enzyme 1-acyl-sn-glycerol-3-phosphate acyltransferase converts LPA into phosphatidic acid (PA or 1,2-diacyl-sn-glycerol 3-phosphate) by esterifying an acyl-group to the sn-2 position of the glycerol backbone. PA is then transferred to the inner mitochondrial membrane to continue cardiolipin synthesis. Fourth, magnesium-dependent phosphatidate cytidylyltransferase catalyzes the conversion of PA into CDP-diacylglycerol. Fifth, CDP-diacylglycerol--glycerol-3-phosphate 3-phosphatidyltransferase synthesizes phosphatidylglycerophosphate (PGP). Sixth, phosphatidylglycerophosphatase and protein-tyrosine phosphatase dephosphorylates PGP to form phosphatidylglycerol (PG). Last, cardiolipin synthase catalyzes the synthesis of cardiolipin by transferring a phosphatidyl group from a second CDP-diacylglycerol to PG. It requires a divalent metal cation cofactor.

References
PMID 15057822, PMID 22673903, PMID 15489334, PMID 15632090